Biosynthesis of secondary metabolites - Wansuia hejianensis (part 2 of 2)
KEGG pathway whj01110
Organism: Wansuia hejianensis (Prokaryotes > Bacteria > Clostridia > Wansuia)
The steps and any description are KEGG's general ones. This genome's genes are matched to them by orthology.

Further reactions:
* Acyl-carrier protein + Malonyl-CoA <=> Malonyl-[acyl-carrier protein]. Malonyl-CoA + Acyl-carrier protein <=> CoA + Malonyl-[acyl-carrier protein] (R01626, EC 2.3.1.39). Catalysed by [acyl-carrier-protein] S-malonyltransferase: fabD (H9Q79_06300).
* Acetyl-CoA <=> Malonyl-CoA. ATP + Acetyl-CoA + HCO3- <=> ADP + Orthophosphate + Malonyl-CoA (R00742, EC 6.4.1.2). Catalysed by acetyl-CoA carboxylase, biotin carboxylase subunit: H9Q79_06275; acetyl-CoA carboxylase biotin carboxyl carrier protein: accB (H9Q79_06285).
* Acetaldehyde <=> Acetate. Acetaldehyde + NAD+ + H2O <=> Acetate + NADH + H+ (R00710, EC 1.2.1.3). Catalysed by aldehyde dehydrogenase (NAD+): H9Q79_07550.
* cis-beta-D-Glucosyl-2-hydroxycinnamate <=> cis-2-Hydroxycinnamate. cis-beta-D-Glucosyl-2-hydroxycinnamate + H2O <=> cis-2-Hydroxycinnamate + D-Glucose (R04998, EC 3.2.1.21). Catalysed by beta-glucosidase: H9Q79_05215.
* Malonyl-CoA <=> Dodecanoyl-[acyl-carrier protein]. Malonyl-CoA + Acetyl-CoA <=> Dodecanoyl-[acyl-carrier protein] (R11671). Catalysed by 3-oxoacyl-[acyl-carrier protein] reductase: fabG (H9Q79_06295), H9Q79_08695; [acyl-carrier-protein] S-malonyltransferase: fabD.
* L-Aspartate <=> Oxaloacetate. L-Aspartate + 2-Oxoglutarate <=> Oxaloacetate + L-Glutamate (R00355, EC 2.6.1.1). Catalysed by aspartate aminotransferase: H9Q79_03375, H9Q79_12495; aspartate aminotransferase: H9Q79_15495.
* Oxaloacetate <=> Phosphoenolpyruvate. ATP + Oxaloacetate <=> ADP + Phosphoenolpyruvate + CO2 (R00341, EC 4.1.1.49). Catalysed by phosphoenolpyruvate carboxykinase (ATP): pckA (H9Q79_08070).
* Phosphoenolpyruvate + Glycerone <=> Pyruvate + Glycerone phosphate (R01012, EC 2.7.1.121). Catalysed by phosphoenolpyruvate---glycerone phosphotransferase subunit DhaK: H9Q79_15425, H9Q79_17365.
* Glycerone phosphate <=> sn-Glycerol 1-phosphate. sn-Glycerol 1-phosphate + NAD+ <=> Glycerone phosphate + NADH + H+ (R05679, EC 1.1.1.261). Catalysed by glycerol-1-phosphate dehydrogenase [NAD(P)+]: H9Q79_01330.
* Glycerone phosphate <=> sn-Glycerol 1-phosphate. sn-Glycerol 1-phosphate + NADP+ <=> Glycerone phosphate + NADPH + H+ (R05680, EC 1.1.1.261). Catalysed by glycerol-1-phosphate dehydrogenase [NAD(P)+]: H9Q79_01330.
* Pyruvate <=> Phosphoenolpyruvate. ATP + Pyruvate <=> ADP + Phosphoenolpyruvate (R00200, EC 2.7.1.40). Catalysed by pyruvate kinase: pyk (H9Q79_16820).
* Pyruvate <=> Acetyl-CoA. Pyruvate + CoA + NAD+ <=> Acetyl-CoA + CO2 + NADH + H+ (R00209, EC 1.2.1.104). Catalysed by dihydrolipoyl dehydrogenase: lpdA; pyruvate dehydrogenase E2 component (dihydrolipoyllysine-residue acetyltransferase): H9Q79_05320, H9Q79_06975.
* Pyruvate <=> Acetyl-CoA. 2 Reduced ferredoxin + Acetyl-CoA + CO2 + 2 H+ <=> 2 Oxidized ferredoxin + Pyruvate + CoA (R01196, EC 1.2.7.1, 1.2.7.11). Catalysed by 2-oxoglutarate/2-oxoacid ferredoxin oxidoreductase subunit alpha: H9Q79_03340; 2-oxoglutarate/2-oxoacid ferredoxin oxidoreductase subunit beta: H9Q79_03345; pyruvate-ferredoxin/flavodoxin oxidoreductase: nifJ (H9Q79_06845), nifJ (H9Q79_08850).
* 4-Coumarate <=> 4-Hydroxystyrene. 4-Coumarate <=> 4-Hydroxystyrene + CO2 (R02952, EC 4.1.1.102). Catalysed by flavin prenyltransferase: H9Q79_14500.
* L-Tyrosine <=> 3-(4-Hydroxyphenyl)pyruvate. L-Tyrosine + 2-Oxoglutarate <=> 3-(4-Hydroxyphenyl)pyruvate + L-Glutamate (R00734, EC 2.6.1.1, 2.6.1.9). Catalysed by aspartate aminotransferase: H9Q79_03375, H9Q79_12495; histidinol-phosphate aminotransferase: H9Q79_07420, H9Q79_15180; aspartate aminotransferase: H9Q79_15495.
* Dimethylallyl diphosphate <=> tRNA containing 6-isopentenyladenosine. Dimethylallyl diphosphate + tRNA adenine <=> Diphosphate + tRNA containing 6-isopentenyladenosine (R01122, EC 2.5.1.75). Catalysed by tRNA dimethylallyltransferase: miaA (H9Q79_04540).
* Dimethylallyl diphosphate <=> 1-Hydroxy-2-methyl-2-butenyl 4-diphosphate. Dimethylallyl diphosphate + 2 Oxidized ferredoxin + H2O <=> 1-Hydroxy-2-methyl-2-butenyl 4-diphosphate + 2 Reduced ferredoxin + 2 H+ (R08210, EC 1.17.7.4). Catalysed by 4-hydroxy-3-methylbut-2-en-1-yl diphosphate reductase: ispH.
* L-Valine <=> 3-Methyl-2-oxobutanoic acid. L-Valine + Pyruvate <=> 3-Methyl-2-oxobutanoic acid + L-Alanine (R01215, EC 2.6.1.66). Catalysed by alanine-synthesizing transaminase: H9Q79_06430.
* 2-Oxoglutarate <=> Succinyl-CoA. 2 Reduced ferredoxin + Succinyl-CoA + CO2 + 2 H+ <=> 2 Oxidized ferredoxin + 2-Oxoglutarate + CoA (R01197, EC 1.2.7.11, 1.2.7.3). Catalysed by 2-oxoglutarate/2-oxoacid ferredoxin oxidoreductase subunit alpha: H9Q79_03340; 2-oxoglutarate/2-oxoacid ferredoxin oxidoreductase subunit beta: H9Q79_03345; 2-oxoglutarate ferredoxin oxidoreductase subunit delta: H9Q79_03365; 2-oxoglutarate ferredoxin oxidoreductase subunit gamma: H9Q79_03350.
* 2-Oxoglutarate <=> Succinyl-CoA. 2-Oxoglutarate + CoA + NAD+ <=> Succinyl-CoA + CO2 + NADH + H+ (R08549, EC 1.2.1.105). Catalysed by dihydrolipoyl dehydrogenase: lpdA.
* L-Glutamate <=> 2-Oxoglutarate. 2 L-Glutamate + NADP+ <=> L-Glutamine + 2-Oxoglutarate + NADPH + H+ (R00114, EC 1.4.1.13). Catalysed by glutamate synthase (NADPH) small chain: H9Q79_04295, gltA (H9Q79_04420).
* L-Glutamate <=> L-Glutamyl 5-phosphate. ATP + L-Glutamate <=> ADP + L-Glutamyl 5-phosphate (R00239, EC 2.7.2.11). Catalysed by glutamate 5-kinase: proB (H9Q79_04490).
* L-Glutamate <=> N-Acetyl-L-glutamate. Acetyl-CoA + L-Glutamate <=> CoA + N-Acetyl-L-glutamate (R00259, EC 2.3.1.1). Catalysed by glutamate N-acetyltransferase / amino-acid N-acetyltransferase: argJ (H9Q79_08585).
* N-Acetyl-L-glutamate <=> N-Acetyl-L-glutamate 5-phosphate. ATP + N-Acetyl-L-glutamate <=> ADP + N-Acetyl-L-glutamate 5-phosphate (R02649, EC 2.7.2.8). Catalysed by acetylglutamate kinase: argB (H9Q79_08580).
* Uroporphyrinogen I <=> Coproporphyrinogen I. Uroporphyrinogen I <=> Coproporphyrinogen I + 4 CO2 (R04972, EC 4.1.1.37). Catalysed by uroporphyrinogen decarboxylase: H9Q79_01940, H9Q79_11625, H9Q79_12025, H9Q79_12365, H9Q79_15235, H9Q79_16765, H9Q79_16780, H9Q79_17105.
* 3-Phospho-D-glycerate <=> 3-Phospho-D-glyceroyl phosphate. ATP + 3-Phospho-D-glycerate <=> ADP + 3-Phospho-D-glyceroyl phosphate (R01512, EC 2.7.2.3). Catalysed by phosphoglycerate kinase: H9Q79_00940.
* 3-Phospho-D-glycerate <=> 3-Phosphonooxypyruvate. 3-Phospho-D-glycerate + NAD+ <=> 3-Phosphonooxypyruvate + NADH + H+ (R01513, EC 1.1.1.95). Catalysed by D-3-phosphoglycerate dehydrogenase / 2-oxoglutarate reductase: H9Q79_02035.
* L-Serine <=> Pyruvate. L-Serine <=> Pyruvate + Ammonia (R00220, EC 4.3.1.17, 4.3.1.19). Catalysed by L-serine dehydratase: H9Q79_11020; threonine dehydratase: H9Q79_02515.
* O-Phospho-L-serine <=> 3-Phosphonooxypyruvate. O-Phospho-L-serine + 2-Oxoglutarate <=> 3-Phosphonooxypyruvate + L-Glutamate (R04173, EC 2.6.1.52). Catalysed by phosphoserine aminotransferase: serC (H9Q79_02030).
* 2-(2'-Methylthio)ethylmalic acid <=> 3-(2'-Methylthio)ethylmalic acid (R08620, EC 4.2.1.170). Catalysed by 3-isopropylmalate/(R)-2-methylmalate dehydratase large subunit: leuC.
* 2-Oxo-5-methylthiopentanoic acid <=> Homomethionine. 2-Oxo-5-methylthiopentanoic acid + L-Amino acid <=> Homomethionine + 2-Oxo acid (R08622, EC 2.6.1.-). Catalysed by branched-chain amino acid aminotransferase: H9Q79_05585.
* D-Glycerate <=> 2-Phospho-D-glycerate. D-Glycerate + ATP <=> 2-Phospho-D-glycerate + ADP (R08572, EC 2.7.1.165). Catalysed by glycerate 2-kinase: H9Q79_11130.
* 2-Phospho-D-glycerate <=> Phosphoenolpyruvate. 2-Phospho-D-glycerate <=> Phosphoenolpyruvate + H2O (R00658, EC 4.2.1.11). Catalysed by enolase 1/2/3: eno (H9Q79_02215).
* 2-Phospho-D-glycerate <=> 3-Phospho-D-glycerate (R01518, EC 5.4.2.12). Catalysed by 2,3-bisphosphoglycerate-independent phosphoglycerate mutase: H9Q79_02190; 2,3-bisphosphoglycerate-independent phosphoglycerate mutase: H9Q79_15065.
* Ammonia <=> Carbamoyl phosphate. ATP + Ammonia + HCO3- <=> ADP + Carbamoyl phosphate + H2O (R00150, EC 2.7.2.2). Catalysed by carbamate kinase: H9Q79_10840.
* Ammonia <=> L-Glutamine. L-Glutamine + H2O <=> L-Glutamate + Ammonia (R00256, EC 6.3.5.5). Catalysed by carbamoyl-phosphate synthase large subunit: carB; carbamoyl-phosphate synthase small subunit: H9Q79_06585.
* L-Proline <=> (S)-1-Pyrroline-5-carboxylate. L-Proline + NAD+ <=> (S)-1-Pyrroline-5-carboxylate + NADH + H+ (R01248, EC 1.5.1.2). Catalysed by pyrroline-5-carboxylate reductase: proC (H9Q79_07645).
* L-Proline <=> (S)-1-Pyrroline-5-carboxylate. L-Proline + NADP+ <=> (S)-1-Pyrroline-5-carboxylate + NADPH + H+ (R01251, EC 1.5.1.2). Catalysed by pyrroline-5-carboxylate reductase: proC.
* ATP + Glycerol <=> ADP + sn-Glycerol 3-phosphate (R00847, EC 2.7.1.30). Catalysed by glycerol kinase: glpK (H9Q79_09240), glpK (H9Q79_10540), glpK (H9Q79_12185).
* Links D-Glyceraldehyde and D-Glycerate. D-Glyceraldehyde + NAD+ + H2O <=> D-Glycerate + NADH + H+ (R01752, EC 1.2.1.3). Catalysed by aldehyde dehydrogenase (NAD+): H9Q79_07550.
* Phosphatidate <=> CDP-diacylglycerol. CTP + Phosphatidate <=> Diphosphate + CDP-diacylglycerol (R01799, EC 2.7.7.41). Catalysed by phosphatidate cytidylyltransferase: H9Q79_05530.
* Phosphatidate <=> 1-Acyl-sn-glycerol 3-phosphate. Phosphatidate + CoA <=> 1-Acyl-sn-glycerol 3-phosphate + Acyl-CoA (R02241, EC 2.3.1.51). Catalysed by 1-acyl-sn-glycerol-3-phosphate acyltransferase: H9Q79_17375.
* 1,2-Diacyl-sn-glycerol <=> Phosphatidate. ATP + 1,2-Diacyl-sn-glycerol <=> ADP + Phosphatidate (R02240, EC 2.7.1.107). Catalysed by diacylglycerol kinase (ATP): H9Q79_08690.
* L-Glutamate 5-semialdehyde <=> L-Glutamyl 5-phosphate. L-Glutamate 5-semialdehyde + Orthophosphate + NADP+ <=> L-Glutamyl 5-phosphate + NADPH + H+ (R03313, EC 1.2.1.41). Catalysed by glutamate-5-semialdehyde dehydrogenase: H9Q79_04505.
* N-Acetyl-L-glutamate 5-semialdehyde <=> N-Acetyl-L-glutamate 5-phosphate. N-Acetyl-L-glutamate 5-semialdehyde + Orthophosphate + NADP+ <=> N-Acetyl-L-glutamate 5-phosphate + NADPH + H+ (R03443, EC 1.2.1.38). Catalysed by N-acetyl-gamma-glutamyl-phosphate reductase: H9Q79_08590.
* S-Adenosylmethioninamine + Putrescine <=> Spermidine. S-Adenosylmethioninamine + Putrescine <=> 5'-Methylthioadenosine + Spermidine (R01920, EC 2.5.1.16). Catalysed by spermidine synthase: speE (H9Q79_07285).
* sn-Glycerol 3-phosphate <=> Glycerone phosphate. sn-Glycerol 3-phosphate + NAD+ <=> Glycerone phosphate + NADH + H+ (R00842, EC 1.1.1.94). Catalysed by glycerol-3-phosphate dehydrogenase (NAD(P)+): H9Q79_03115.
* sn-Glycerol 3-phosphate <=> Glycerone phosphate. sn-Glycerol 3-phosphate + NADP+ <=> Glycerone phosphate + NADPH + H+ (R00844, EC 1.1.1.94). Catalysed by glycerol-3-phosphate dehydrogenase (NAD(P)+): H9Q79_03115.
* sn-Glycerol 3-phosphate <=> Glycerone phosphate. sn-Glycerol 3-phosphate + FAD <=> Glycerone phosphate + FADH2 (R00848, EC 1.1.5.3). Catalysed by glycerol-3-phosphate dehydrogenase: H9Q79_09235, H9Q79_17670.
* sn-Glycerol 3-phosphate <=> 1-Acyl-sn-glycerol 3-phosphate. Acyl phosphate + sn-Glycerol 3-phosphate <=> 1-Acyl-sn-glycerol 3-phosphate + Orthophosphate (R12241, EC 2.3.1.275). Catalysed by acyl phosphate:glycerol-3-phosphate acyltransferase: plsY (H9Q79_03110), H9Q79_11675.
* D-Ribulose 5-phosphate <=> D-Xylulose 5-phosphate (R01529, EC 5.1.3.1). Catalysed by ribulose-phosphate 3-epimerase: rpe (H9Q79_10765).
* D-Fructose 6-phosphate <=> D-Fructose 1,6-bisphosphate. ATP + D-Fructose 6-phosphate <=> ADP + D-Fructose 1,6-bisphosphate (R00756, EC 2.7.1.11). Catalysed by 6-phosphofructokinase 1: pfkA (H9Q79_10110), pfkA (H9Q79_12280); ATP-dependent phosphofructokinase / diphosphate-dependent phosphofructokinase: H9Q79_04180, H9Q79_06910, H9Q79_09615, H9Q79_15190.
* D-Fructose 1,6-bisphosphate <=> Glycerone phosphate + D-Glyceraldehyde 3-phosphate (R01068, EC 4.1.2.13). Catalysed by fructose-bisphosphate aldolase, class II: H9Q79_05770, fba (H9Q79_06905), fba (H9Q79_08685), H9Q79_12005.
* D-Glyceraldehyde 3-phosphate <=> Glycerone phosphate (R01015, EC 5.3.1.1). Catalysed by triosephosphate isomerase (TIM): H9Q79_00945.
* D-Glyceraldehyde 3-phosphate <=> 3-Phospho-D-glyceroyl phosphate. D-Glyceraldehyde 3-phosphate + Orthophosphate + NAD+ <=> 3-Phospho-D-glyceroyl phosphate + NADH + H+ (R01061, EC 1.2.1.12). Catalysed by glyceraldehyde 3-phosphate dehydrogenase (phosphorylating): gap (H9Q79_00935).
* D-Glyceraldehyde 3-phosphate + D-Fructose 6-phosphate <=> D-Erythrose 4-phosphate + D-Xylulose 5-phosphate. D-Fructose 6-phosphate + D-Glyceraldehyde 3-phosphate <=> D-Erythrose 4-phosphate + D-Xylulose 5-phosphate (R01067, EC 2.2.1.1). Catalysed by transketolase: H9Q79_06940, H9Q79_06945, H9Q79_09580, H9Q79_09585, H9Q79_10545, H9Q79_10550, H9Q79_12085, H9Q79_12190, H9Q79_12195, H9Q79_14635, H9Q79_14640.
* D-Glyceraldehyde 3-phosphate + Sedoheptulose 7-phosphate <=> D-Xylulose 5-phosphate + D-Ribose 5-phosphate. Sedoheptulose 7-phosphate + D-Glyceraldehyde 3-phosphate <=> D-Ribose 5-phosphate + D-Xylulose 5-phosphate (R01641, EC 2.2.1.1). Catalysed by transketolase: H9Q79_06940, H9Q79_06945, H9Q79_09580, H9Q79_09585, H9Q79_10545, H9Q79_10550, H9Q79_12085, H9Q79_12190, H9Q79_12195, H9Q79_14635, H9Q79_14640.
* D-Ribose 5-phosphate <=> 5-Phospho-alpha-D-ribose 1-diphosphate. ATP + D-Ribose 5-phosphate <=> AMP + 5-Phospho-alpha-D-ribose 1-diphosphate (R01049, EC 2.7.6.1). Catalysed by ribose-phosphate pyrophosphokinase: H9Q79_03095, H9Q79_16105.
* D-Ribose 5-phosphate <=> D-Ribulose 5-phosphate (R01056, EC 5.3.1.6). Catalysed by ribose 5-phosphate isomerase B: rpiB (H9Q79_06915), H9Q79_10130, rpiB (H9Q79_11345), H9Q79_12060, rpiB (H9Q79_12350), H9Q79_15395, H9Q79_17335.
* D-Glyceraldehyde 3-phosphate + Sedoheptulose 7-phosphate <=> D-Erythrose 4-phosphate + D-Fructose 6-phosphate. Sedoheptulose 7-phosphate + D-Glyceraldehyde 3-phosphate <=> D-Erythrose 4-phosphate + D-Fructose 6-phosphate (R08575, EC 2.2.1.2). Catalysed by transaldolase: fsa (H9Q79_09590).
* D-Fructose 6-phosphate <=> D-Fructose 1,6-bisphosphate. D-Fructose 1,6-bisphosphate + H2O <=> D-Fructose 6-phosphate + Orthophosphate (R00762, EC 3.1.3.11). Catalysed by fructose-1,6-bisphosphatase III: H9Q79_08025.
* D-Fructose 6-phosphate <=> D-Fructose 1,6-bisphosphate. Diphosphate + D-Fructose 6-phosphate <=> Orthophosphate + D-Fructose 1,6-bisphosphate (R00764, EC 2.7.1.90). Catalysed by ATP-dependent phosphofructokinase / diphosphate-dependent phosphofructokinase: H9Q79_04180, H9Q79_06910, H9Q79_09615, H9Q79_15190.
* 2-Oxoadipate <=> Glutaryl-CoA. 2-Oxoadipate + CoA + NAD+ <=> Glutaryl-CoA + CO2 + NADH + H+ (R01933, EC 1.2.1.-). Catalysed by dihydrolipoyl dehydrogenase: lpdA.
* Indole <=> L-Tryptophan. L-Serine + Indole <=> L-Tryptophan + H2O (R00674, EC 4.2.1.20). Catalysed by tryptophan synthase alpha chain: H9Q79_00560; tryptophan synthase beta chain: trpB; tryptophan synthase beta chain: H9Q79_03735.
* L-Arginine <=> Agmatine. L-Arginine <=> Agmatine + CO2 (R00566, EC 4.1.1.19). Catalysed by arginine decarboxylase: H9Q79_05580, H9Q79_07290.
* Agmatine <=> Putrescine. Agmatine + H2O <=> Putrescine + Urea (R01157, EC 3.5.3.11). Catalysed by agmatinase: speB (H9Q79_07280).
* Agmatine <=> N1-[(S)-3-amino-3-carboxypropyl]agmatine. N1-[(S)-3-amino-3-carboxypropyl]agmatine + NADP+ + H2O <=> Agmatine + L-Aspartate 4-semialdehyde + NADPH + H+ (R13291, EC 1.5.1.55). Catalysed by carboxyaminopropylagmatine dehydrogenase: H9Q79_07275.
* N1-[(S)-3-amino-3-carboxypropyl]agmatine <=> N1-(3-Aminopropyl)agmatine. N1-[(S)-3-amino-3-carboxypropyl]agmatine <=> N1-(3-Aminopropyl)agmatine + CO2 (R13284, EC 4.1.1.127). Catalysed by carboxyaminopropylagmatine decarboxylase: nspC (H9Q79_07270).
* Prephenate <=> 3-(4-Hydroxyphenyl)pyruvate. Prephenate + NAD+ <=> 3-(4-Hydroxyphenyl)pyruvate + CO2 + NADH + H+ (R01728, EC 1.3.1.12). Catalysed by prephenate dehydrogenase: H9Q79_05245.
* Isocitrate <=> Oxalosuccinate. Isocitrate + NADP+ <=> Oxalosuccinate + NADPH + H+ (R01899, EC 1.1.1.42). Catalysed by isocitrate dehydrogenase: H9Q79_04345.
* Oxalosuccinate <=> 2-Oxoglutarate. Oxalosuccinate <=> 2-Oxoglutarate + CO2 (R00268, EC 1.1.1.42). Catalysed by isocitrate dehydrogenase: H9Q79_04345.
* (S)-Malate <=> Fumarate. (S)-Malate <=> Fumarate + H2O (R01082, EC 4.2.1.2). Catalysed by fumarate hydratase subunit alpha: H9Q79_13965; fumarate hydratase subunit beta: H9Q79_13970.
* D-Glucose 1-phosphate <=> alpha-D-Glucose 6-phosphate (R00959, EC 5.4.2.2). Catalysed by phosphoglucomutase: H9Q79_11300; phosphomannomutase / phosphoglucomutase: H9Q79_11580.
* alpha-D-Glucose 6-phosphate <=> beta-D-Glucose 6-phosphate (R02739, EC 5.3.1.9). Catalysed by glucose-6-phosphate isomerase: H9Q79_13105; glucose-6-phosphate isomerase, archaeal: H9Q79_11505.
* D-Glucono-1,5-lactone 6-phosphate <=> 6-Phospho-D-gluconate. D-Glucono-1,5-lactone 6-phosphate + H2O <=> 6-Phospho-D-gluconate (R02035, EC 3.1.1.31). Catalysed by 6-phosphogluconolactonase: H9Q79_07055.
* alpha-D-Glucose 6-phosphate <=> beta-D-Fructose 6-phosphate (R02740, EC 5.3.1.9). Catalysed by glucose-6-phosphate isomerase: H9Q79_13105; glucose-6-phosphate isomerase, archaeal: H9Q79_11505.
* alpha-D-Glucose 6-phosphate <=> D-Fructose 6-phosphate (R13199, EC 5.3.1.9). Catalysed by glucose-6-phosphate isomerase: H9Q79_13105; glucose-6-phosphate isomerase, archaeal: H9Q79_11505.
* D-Glucose 1-phosphate <=> D-Glucose 6-phosphate (R08639, EC 5.4.2.2). Catalysed by phosphoglucomutase: H9Q79_11300; phosphomannomutase / phosphoglucomutase: H9Q79_11580.
* D-Glucose 6-phosphate <=> D-Glucose. ATP + D-Glucose <=> ADP + D-Glucose 6-phosphate (R00299, EC 2.7.1.2). Catalysed by glucokinase: H9Q79_10175, H9Q79_16095.
* D-Glucose 6-phosphate <=> D-Fructose 6-phosphate (R00771, EC 5.3.1.9). Catalysed by glucose-6-phosphate isomerase: H9Q79_13105; glucose-6-phosphate isomerase, archaeal: H9Q79_11505.
* 1D-myo-Inositol 3-phosphate <=> myo-Inositol. 1D-myo-Inositol 3-phosphate + H2O <=> myo-Inositol + Orthophosphate (R01187, EC 3.1.3.25). Catalysed by myo-inositol-1(or 4)-monophosphatase: H9Q79_12885.
* Starch <=> D-Glucose 1-phosphate. Starch + Orthophosphate <=> Amylose + D-Glucose 1-phosphate (R02111, EC 2.4.1.1). Catalysed by glycogen phosphorylase: H9Q79_10005, H9Q79_13615; 4-alpha-glucanotransferase: malQ (H9Q79_10015).
* L-Homoserine <=> O-Succinyl-L-homoserine. Succinyl-CoA + L-Homoserine <=> CoA + O-Succinyl-L-homoserine (R01777, EC 2.3.1.46). Catalysed by homoserine O-succinyltransferase/O-acetyltransferase: metA (H9Q79_06370).
* Succinate <=> Succinyl-CoA. ATP + Succinate + CoA <=> ADP + Orthophosphate + Succinyl-CoA (R00405, EC 6.2.1.5). Catalysed by succinyl-CoA synthetase alpha subunit: sucD (H9Q79_03360); succinyl-CoA synthetase beta subunit: H9Q79_03355.
* L-Threonine <=> Glycine. L-Threonine <=> Glycine + Acetaldehyde (R00751, EC 4.1.2.48). Catalysed by threonine aldolase: H9Q79_11070.
* L-Threonine <=> 2-Oxobutanoate. L-Threonine <=> 2-Oxobutanoate + Ammonia (R00996, EC 4.3.1.19). Catalysed by threonine dehydratase: H9Q79_02515.
* Aminofructose 6-phosphate <=> Iminoerythrose 4-phosphate. Aminofructose 6-phosphate + D-Ribose 5-phosphate <=> Iminoerythrose 4-phosphate + Sedoheptulose 7-phosphate (R06590, EC 2.2.1.1). Catalysed by transketolase: H9Q79_06940, H9Q79_06945, H9Q79_09580, H9Q79_09585, H9Q79_10545, H9Q79_10550, H9Q79_12085, H9Q79_12190, H9Q79_12195, H9Q79_14635, H9Q79_14640.
* AMP <=> ADP. ATP + AMP <=> 2 ADP (R00127, EC 2.7.4.3). Catalysed by adenylate kinase: H9Q79_08980.
* IMP <=> 1-(5'-Phosphoribosyl)-5-formamido-4-imidazolecarboxamide. IMP + H2O <=> 1-(5'-Phosphoribosyl)-5-formamido-4-imidazolecarboxamide (R01127, EC 3.5.4.10). Catalysed by phosphoribosylaminoimidazolecarboxamide formyltransferase / IMP cyclohydrolase: H9Q79_16685; IMP cyclohydrolase: H9Q79_16680.
* IMP <=> Xanthosine 5'-phosphate. IMP + NAD+ + H2O <=> Xanthosine 5'-phosphate + NADH + H+ (R01130, EC 1.1.1.205). Catalysed by IMP dehydrogenase: guaB (H9Q79_00070).
* Xanthosine 5'-phosphate <=> Xanthine. Xanthosine 5'-phosphate + Diphosphate <=> Xanthine + 5-Phospho-alpha-D-ribose 1-diphosphate (R02142, EC 2.4.2.22, 2.4.2.8). Catalysed by hypoxanthine phosphoribosyltransferase: hpt (H9Q79_11255); xanthine phosphoribosyltransferase: H9Q79_06545.
* Xanthosine <=> Xanthine. Xanthosine + Orthophosphate <=> Xanthine + alpha-D-Ribose 1-phosphate (R02297, EC 2.4.2.1). Catalysed by purine-nucleoside phosphorylase: H9Q79_10065.
* L-Asparagine <=> L-Aspartate. L-Asparagine + H2O <=> L-Aspartate + Ammonia (R00485, EC 3.5.1.1). Catalysed by L-asparaginase: H9Q79_01795.
* L-Asparagine <=> L-Aspartate. ATP + L-Aspartate + L-Glutamine + H2O <=> AMP + Diphosphate + L-Asparagine + L-Glutamate (R00578, EC 6.3.5.4). Catalysed by asparagine synthase (glutamine-hydrolysing): asnB (H9Q79_07660).
* (S)-Lactate <=> Pyruvate. (S)-Lactate + NAD+ <=> Pyruvate + NADH + H+ (R00703, EC 1.1.1.27). Catalysed by L-lactate dehydrogenase: H9Q79_07045.
* Ethanol <=> Acetaldehyde. Ethanol + NADP+ <=> Acetaldehyde + NADPH + H+ (R00746, EC 1.1.1.2). Catalysed by alcohol dehydrogenase (NADP+): H9Q79_17190.
* 5-Phosphoribosylamine <=> 5-Phospho-alpha-D-ribose 1-diphosphate. 5-Phosphoribosylamine + Diphosphate + L-Glutamate <=> L-Glutamine + 5-Phospho-alpha-D-ribose 1-diphosphate + H2O (R01072, EC 2.4.2.14). Catalysed by amidophosphoribosyltransferase: H9Q79_04280, H9Q79_16770.
* L-Leucine <=> 4-Methyl-2-oxopentanoate. L-Leucine + 2-Oxoglutarate <=> 4-Methyl-2-oxopentanoate + L-Glutamate (R01090, EC 2.6.1.42). Catalysed by branched-chain amino acid aminotransferase: H9Q79_05585.
* Butanoyl-CoA <=> Crotonoyl-CoA. Butanoyl-CoA + FAD <=> FADH2 + Crotonoyl-CoA (R01175, EC 1.3.8.1). Catalysed by butyryl-CoA dehydrogenase: H9Q79_05280, H9Q79_05345.
* beta-D-Glucose <=> beta-D-Glucose 6-phosphate. ATP + beta-D-Glucose <=> ADP + beta-D-Glucose 6-phosphate (R01600, EC 2.7.1.2). Catalysed by glucokinase: H9Q79_10175, H9Q79_16095.
* alpha-D-Glucose <=> alpha-D-Glucose 6-phosphate. ATP + alpha-D-Glucose <=> ADP + alpha-D-Glucose 6-phosphate (R01786, EC 2.7.1.2). Catalysed by glucokinase: H9Q79_10175, H9Q79_16095.
* N-Acetylornithine <=> N-Acetyl-L-glutamate 5-semialdehyde. N-Acetylornithine + 2-Oxoglutarate <=> N-Acetyl-L-glutamate 5-semialdehyde + L-Glutamate (R02283, EC 2.6.1.11). Catalysed by acetylornithine/N-succinyldiaminopimelate aminotransferase: H9Q79_08575.
* Prunasin <=> Mandelonitrile. Prunasin + H2O <=> Mandelonitrile + D-Glucose (R02558, EC 3.2.1.21). Catalysed by beta-glucosidase: H9Q79_05215.
* (R,R)-Butane-2,3-diol <=> (R)-Acetoin. (R,R)-Butane-2,3-diol + NAD+ <=> (R)-Acetoin + NADH + H+ (R02946, EC 1.1.1.4). Catalysed by (R,R)-butanediol dehydrogenase / meso-butanediol dehydrogenase / diacetyl reductase: H9Q79_10140, H9Q79_14630.
* Prunasin <=> Amygdalin. Prunasin + D-Glucose <=> Amygdalin + H2O (R02985, EC 3.2.1.21). Catalysed by beta-glucosidase: H9Q79_05215.
* (S)-3-Hydroxybutanoyl-CoA <=> Crotonoyl-CoA. (S)-3-Hydroxybutanoyl-CoA <=> Crotonoyl-CoA + H2O (R03026, EC 4.2.1.150). Catalysed by short-chain-enoyl-CoA hydratase: H9Q79_05290.
* (S)-2-Methylbutanoyl-CoA <=> 2-Methylbut-2-enoyl-CoA. (S)-2-Methylbutanoyl-CoA + Acceptor <=> 2-Methylbut-2-enoyl-CoA + Reduced acceptor (R03172, EC 1.3.8.1). Catalysed by butyryl-CoA dehydrogenase: H9Q79_05280, H9Q79_05345.
* 5-Phosphoribosylamine <=> 5'-Phosphoribosylglycinamide. ATP + 5-Phosphoribosylamine + Glycine <=> ADP + Orthophosphate + 5'-Phosphoribosylglycinamide (R04144, EC 6.3.4.13). Catalysed by phosphoribosylamine---glycine ligase: purD (H9Q79_01560).
* 5'-Phosphoribosylglycinamide <=> 5'-Phosphoribosyl-N-formylglycinamide. 10-Formyltetrahydrofolate + 5'-Phosphoribosylglycinamide <=> Tetrahydrofolate + 5'-Phosphoribosyl-N-formylglycinamide (R04325, EC 2.1.2.2). Catalysed by phosphoribosylglycinamide formyltransferase 1: H9Q79_01555.
* 5'-Phosphoribosyl-N-formylglycinamide <=> 2-(Formamido)-N1-(5'-phosphoribosyl)acetamidine. ATP + 5'-Phosphoribosyl-N-formylglycinamide + L-Glutamine + H2O <=> ADP + Orthophosphate + 2-(Formamido)-N1-(5'-phosphoribosyl)acetamidine + L-Glutamate (R04463, EC 6.3.5.3). Catalysed by phosphoribosylformylglycinamidine synthase: H9Q79_01110.
* 2-(Formamido)-N1-(5'-phosphoribosyl)acetamidine <=> Aminoimidazole ribotide. ATP + 2-(Formamido)-N1-(5'-phosphoribosyl)acetamidine <=> ADP + Orthophosphate + Aminoimidazole ribotide (R04208, EC 6.3.3.1). Catalysed by phosphoribosylformylglycinamidine cyclo-ligase: H9Q79_01550.
* 5-Carboxyamino-1-(5-phospho-D-ribosyl)imidazole <=> 1-(5-Phospho-D-ribosyl)-5-amino-4-imidazolecarboxylate (R07405, EC 5.4.99.18). Catalysed by 5-(carboxyamino)imidazole ribonucleotide mutase: purE (H9Q79_01545).
* 1-(5-Phospho-D-ribosyl)-5-amino-4-imidazolecarboxylate <=> 1-(5'-Phosphoribosyl)-5-amino-4-(N-succinocarboxamide)-imidazole. ATP + 1-(5-Phospho-D-ribosyl)-5-amino-4-imidazolecarboxylate + L-Aspartate <=> ADP + Orthophosphate + 1-(5'-Phosphoribosyl)-5-amino-4-(N-succinocarboxamide)-imidazole (R04591, EC 6.3.2.6). Catalysed by phosphoribosylaminoimidazole-succinocarboxamide synthase: H9Q79_10875.
* 1-(5'-Phosphoribosyl)-5-amino-4-(N-succinocarboxamide)-imidazole <=> 1-(5'-Phosphoribosyl)-5-amino-4-imidazolecarboxamide. 1-(5'-Phosphoribosyl)-5-amino-4-(N-succinocarboxamide)-imidazole <=> Fumarate + 1-(5'-Phosphoribosyl)-5-amino-4-imidazolecarboxamide (R04559, EC 4.3.2.2). Catalysed by adenylosuccinate lyase: H9Q79_10870.
* 1-(5'-Phosphoribosyl)-5-amino-4-imidazolecarboxamide <=> 1-(5'-Phosphoribosyl)-5-formamido-4-imidazolecarboxamide. 10-Formyltetrahydrofolate + 1-(5'-Phosphoribosyl)-5-amino-4-imidazolecarboxamide <=> Tetrahydrofolate + 1-(5'-Phosphoribosyl)-5-formamido-4-imidazolecarboxamide (R04560, EC 2.1.2.3). Catalysed by phosphoribosylaminoimidazolecarboxamide formyltransferase / IMP cyclohydrolase: H9Q79_16685.
* meso-2,3-Butanediol <=> (S)-Acetoin. meso-2,3-Butanediol + NAD+ <=> (S)-Acetoin + NADH + H+ (R10504, EC 1.1.1.-). Catalysed by (R,R)-butanediol dehydrogenase / meso-butanediol dehydrogenase / diacetyl reductase: H9Q79_10140, H9Q79_14630.
* D-Fructose <=> D-Fructose 6-phosphate. ATP + D-Fructose <=> ADP + D-Fructose 6-phosphate (R00760, EC 2.7.1.4). Catalysed by fructokinase: H9Q79_00445.
* Sucrose <=> D-Fructose. Sucrose + H2O <=> D-Fructose + D-Glucose (R00801, EC 3.2.1.20, 3.2.1.26). Catalysed by alpha-glucosidase: H9Q79_11205; beta-fructofuranosidase: H9Q79_08615.
* Enzyme N6-(dihydrolipoyl)lysine + NAD+ <=> Enzyme N6-(lipoyl)lysine + NADH + H+ (R07618, EC 1.8.1.4). Catalysed by dihydrolipoyl dehydrogenase: lpdA.
* Sinigrin-6-phosphate + H2O <=> Allyl isothiocyanate + Sulfate + D-Glucose 6-phosphate (R13792, EC 3.2.1.86). Catalysed by 6-phospho-beta-glucosidase: H9Q79_10900.

Other genes on the map:
* H9Q79_00955: pyruvate, phosphate dikinase [K01006; EC 2.7.9.1]
* plsX (H9Q79_02490): phosphate acyltransferase PlsX [K03621; EC 2.3.1.274]

Modules complete in this genome:
* Lysine biosynthesis, DAP aminotransferase pathway, aspartate => lysine (M00527)
* Valine/isoleucine biosynthesis, pyruvate => valine / 2-oxobutanoate => isoleucine (M00019)
* Cysteine biosynthesis, serine => cysteine (M00021)
* Tryptophan biosynthesis, chorismate => tryptophan (M00023)
* Leucine biosynthesis, 2-oxoisovalerate => 2-oxoisocaproate (M00432)
* dTDP-L-Rha biosynthesis, Glc-1P => dTDP-L-Rha (M00793)

Related pathways:
* Glycolysis / Gluconeogenesis; Citrate cycle (TCA cycle); Pentose phosphate pathway; Ascorbate and aldarate metabolism; Arginine biosynthesis; Purine metabolism; Alanine, aspartate and glutamate metabolism; Glycine, serine and threonine metabolism; Monobactam biosynthesis; Cysteine and methionine metabolism; Valine, leucine and isoleucine degradation; Valine, leucine and isoleucine biosynthesis; Lysine biosynthesis; Carbapenem biosynthesis; Histidine metabolism; Tryptophan metabolism; Phenylalanine, tyrosine and tryptophan biosynthesis; Novobiocin biosynthesis; Cyanoamino acid metabolism; Starch and sucrose metabolism; Streptomycin biosynthesis; Polyketide sugar unit biosynthesis; Acarbose and validamycin biosynthesis; Glycerolipid metabolism; Glycerophospholipid metabolism; Glyoxylate and dicarboxylate metabolism; Butanoate metabolism; Riboflavin metabolism; Pantothenate and CoA biosynthesis; Porphyrin metabolism; Terpenoid backbone biosynthesis; Biosynthesis of various plant secondary metabolites
